One subsystem of Nostoc-punctiforme (paromita98/RECONSTRUCTION-OF-GENOME-SCALE-METABOLIC-MODEL), a genome-scale metabolic model of Nostoc punctiforme: 23 reactions and 3 genes.

1. Succinyl-CoA:acetyl-CoA C-acyltransferase, EC 2.3.1.16
   CoA + 3-Oxoadipyl-CoA -> Acetyl-CoA + Succinyl-CoA  (cytosol)

2. acetyl-CoA:propanoyl-CoA 2-C-acetyltransferase, EC 2.3.1.16
   Acetyl-CoA + Propionyl-CoA <-> CoA + 2-Methylacetoacetyl-CoA  (cytosol)

3. butanoyl-CoA:acetyl-CoA C-butanoyltransferase, EC 2.3.1.16
   Acetyl-CoA + Butyryl-CoA <-> CoA + 3-Oxohexanoyl-CoA  (cytosol)

4. Octanoyl-CoA:acetyl-CoA C-acyltransferase, EC 2.3.1.16
   Acetyl-CoA + Octanoyl-CoA <-> CoA + 3-Oxodecanoyl-CoA  (cytosol)

5. myristoyl-CoA:acetylCoA C-myristoyltransferase, EC 2.3.1.16
   Acetyl-CoA + Myristoyl-CoA <-> CoA + 3-Oxopalmitoyl-CoA  (cytosol)

6. Decanoyl-CoA:acetyl-CoA C-acyltransferase, EC 2.3.1.16
   Acetyl-CoA + Decanoyl-CoA <-> CoA + 3-Oxododecanoyl-CoA  (cytosol)

7. Hexanoyl-CoA:acetyl-CoA C-acyltransferase, EC 2.3.1.16
   Acetyl-CoA + Hexanoyl-CoA <-> CoA + 3-Oxooctanoyl-CoA  (cytosol)

8. rxn03796, EC 2.3.1.16
   CoA + Benzoyl acetyl-CoA <-> H+ + Acetyl-CoA + Benzoyl-CoA  (cytosol)

9. Acyl-CoA:acetyl-CoA C-acyltransferase, EC 2.3.1.16
   Acetyl-CoA + Acyl-CoA <-> CoA + 3-Oxoacyl-CoA  (cytosol)

10. Lauroyl-CoA:acetyl-CoA C-acyltransferase, EC 2.3.1.16
   Acetyl-CoA + Lauroyl-CoA <-> CoA + 3-Oxotetradecanoyl-CoA  (cytosol)

11. rxn07681, EC 2.3.1.16
   Acetyl-CoA + OPC6-CoA <-> CoA + 3-Oxo-OPC8-CoA  (cytosol)

12. rxn07685, EC 2.3.1.16
   Acetyl-CoA + OPC4-CoA <-> CoA + 3-Oxo-OPC6-CoA  (cytosol)

13. rxn07689, EC 2.3.1.16
   Acetyl-CoA + (+)-7-Isojasmonic acid CoA <-> CoA + 3-Oxo-OPC4-CoA  (cytosol)

14. rxn07727, EC 2.3.1.16
   Acetyl-CoA + (4Z,7Z,10Z,13Z,16Z,19Z)-Docosahexaenoyl-CoA <-> CoA + (6Z,9Z,12Z,15Z,18Z,21Z)-3-Oxotetracosahexa-6,9,12,15,18,21-enoyl-CoA  (cytosol)

15. rxn07743, EC 2.3.1.16
   Acetyl-CoA + (4Z,7Z,10Z,13Z,16Z)-Docosapentaenoyl-CoA <-> CoA + (6Z,9Z,12Z,15Z,18Z)-3-Oxotetracosapenta-6,9,12,15,18-enoyl-CoA  (cytosol)

16. 7-methyl-3-oxo-6-octenoyl-CoA:acetyl-CoA C-acyltransferase, EC 2.3.1.16
   CoA + 7-Methyl-3-oxo-6-octenoyl-CoA <-> Acetyl-CoA + 5-Methylhex-4-enoyl-CoA  (cytosol)

17. 3-methylcrotonyl-CoA:acetyl-CoA C-acyltransferase, EC 2.3.1.16
   CoA + 5-Methyl-3-oxo-4-hexenoyl-CoA <-> H+ + Acetyl-CoA + Dimethylacryloyl-CoA  (cytosol)

18. 8-[(1R,2R)-3-oxo-2-{(Z)-pent-2-enyl}cyclopentyl]octanoate:NADP+ 4-oxidoreductase, EC 1.3.1.42
   NADP + OPC-8:0 <-> H+ + NADPH + 12-OPDA  (cytosol)
   Genes: NC_010628_1_2717605_2716646 or NC_010628_1_7731144_7732235

19. Linoleate:oxygen 13-oxidoreductase, EC 1.13.11.12
   O2 + Linoleate -> 13(S)-HPODE  (cytosol)
   Genes: NC_010628_1_8104099_8105916

20. acetyl-CoA C-acyltransferase, putative / 3-ketoacyl-CoA thiolase, putative, EC 2.3.1.16
   CoA + 3alpha,7alpha-Dihydroxy-5beta-24-oxocholestanoyl-CoA -> Propionyl-CoA + Chenodeoxyglycocholoyl-CoA  (cytosol)

21. rxn07654, EC 1.13.11.12
   O2 + Linolenate -> 9(S)-HPOT  (cytosol)
   Genes: NC_010628_1_8104099_8105916

22. rxn07659, EC 1.13.11.12
   O2 + Linolenate -> 13(S)-HPOT  (cytosol)
   Genes: NC_010628_1_8104099_8105916

23. 3-ketoacyl-CoA thiolase, EC 2.3.1.16
   CoA + 3-Oxostearoyl-CoA -> H+ + Acetyl-CoA + Palmitoyl-CoA  (cytosol)

Subsystem: jasmonic acid biosynthesis